One subsystem of phaeogem Ectocarpus sp3 FEMALE, a genome-scale metabolic model of Ectocarpus: 9 reactions and 21 genes.

1. N2-Acetyl-L-ornithine:2-oxoglutarate aminotransferase
   N-acetyl-L-ornithine + 2-oxoglutarate <=> L-glutamate + N-acetyl-L-glutamate 5-semialdehyde  (cytosol)
   Genes: (Ecto_sp3_F_contig11601_1353_1) or (Ecto_sp3_F_contig5648_13467_1)

2. N-Acetyl-L-glutamate-5-semialdehyde:NADP+ 5-oxidoreductase
   N-acetyl-L-glutamate 5-semialdehyde + NADP+ + phosphate <=> H+ + N-acetylglutamyl-phosphate + NADPH  (cytosol)
   Genes: Ecto_sp3_F_contig12802_2202_1

3. ATP:N-acetyl-L-glutamate 5-phosphotransferase
   N-acetyl-L-glutamate + ATP <=> N-acetylglutamyl-phosphate + ADP  (cytosol)
   Genes: (Ecto_sp3_F_contig12802_2202_1) or (Ecto_sp3_F_contig16999_4601_1)

4. N2-Acetyl-L-ornithine:L-glutamate N-acetyltransferase
   L-glutamate + N-acetyl-L-ornithine => N-acetyl-L-glutamate + L-ornithine  (cytosol)
   Genes: (Ecto_sp3_F_contig13203_2453_1) or (Ecto_sp3_F_contig18718_5402_1)

5. Acetyl-CoA:L-glutamate N-acetyltransferase
   L-glutamate + acetyl-CoA <=> H+ + N-acetyl-L-glutamate + CoA  (cytosol)
   Genes: (Ecto_sp3_F_contig8902_17073_1) or (Ecto_sp3_F_contig18718_5402_1) or (Ecto_sp3_F_contig13203_2453_1) or (Ecto_sp3_F_contig10060_156_1)

6. Carbamoyl-phosphate:L-ornithine carbamoyltransferase
   L-ornithine + carbamoyl phosphate <=> H+ + L-citrulline + phosphate  (cytosol)
   Genes: (Ecto_sp3_F_contig2439_7356_1) or (Ecto_sp3_F_contig12714_2144_1)

7. L-Citrulline:L-aspartate ligase (AMP-forming)
   L-aspartate + L-citrulline + ATP => H+ + L-arginino-succinate + diphosphate + AMP  (cytosol)
   Genes: (Ecto_sp3_F_contig2264_6841_1 and Ecto_sp3_F_contig4467_11581_1) or (Ecto_sp3_F_contig2264_6841_1) or (Ecto_sp3_F_contig4467_11581_1)

8. N-(L-Argininosuccinate) arginie-lyase
   L-arginino-succinate <=> L-arginine + fumarate  (cytosol)
   Genes: (Ecto_sp3_F_contig15183_3632_1) or (Ecto_sp3_F_contig2983_8792_1) or (Ecto_sp3_F_contig2983_8792_1 and Ecto_sp3_F_contig15183_3632_1)

9. Carbon-dioxide:L-glutamine amido-ligase (ADP-forming,
   2 ATP + L-glutamine + hydrogencarbonate + H2O => L-glutamate + carbamoyl phosphate + 2 ADP + phosphate + 2 H+  (cytosol)
   Genes: (Ecto_sp3_F_contig2778_8296_1) or (Ecto_sp3_F_contig13786_2795_1) or (Ecto_sp3_F_contig8747_16925_1) or (Ecto_sp3_F_contig5931_13869_1) or (Ecto_sp3_F_contig1551_3838_1) or (Ecto_sp3_F_contig14025_2966_1) or (Ecto_sp3_F_contig769_15847_1)

Genes: Ecto_sp3_F_contig12802_2202_1, Ecto_sp3_F_contig16999_4601_1, Ecto_sp3_F_contig11601_1353_1, Ecto_sp3_F_contig5648_13467_1, Ecto_sp3_F_contig15183_3632_1, Ecto_sp3_F_contig2983_8792_1, Ecto_sp3_F_contig2264_6841_1, Ecto_sp3_F_contig4467_11581_1, Ecto_sp3_F_contig2778_8296_1, Ecto_sp3_F_contig13786_2795_1, Ecto_sp3_F_contig8747_16925_1, Ecto_sp3_F_contig5931_13869_1, Ecto_sp3_F_contig1551_3838_1, Ecto_sp3_F_contig14025_2966_1, Ecto_sp3_F_contig769_15847_1, Ecto_sp3_F_contig13203_2453_1, Ecto_sp3_F_contig18718_5402_1, Ecto_sp3_F_contig8902_17073_1, Ecto_sp3_F_contig10060_156_1, Ecto_sp3_F_contig2439_7356_1, Ecto_sp3_F_contig12714_2144_1

Subsystem: L-arginine biosynthesis II (acetyl cycle)